Metabolic pathways - Paraburkholderia atlantica CCGE1002 (part 6 of 11)
KEGG pathway bge01100
Organism: Paraburkholderia atlantica CCGE1002 (Prokaryotes > Bacteria > Betaproteobacteria > Paraburkholderia)
Derived from the reference map by orthology, which does not show that the pathway is active here.

[C5 isoprenoid biosynthesis, non-mevalonate pathway (module M00096, partly present)]
Step 8: Isopentenyl diphosphate <=> Dimethylallyl diphosphate. Reaction R01123. No gene is listed for this step.

[Phenylacetate degradation, phenylaxetate => acetyl-CoA/succinyl-CoA (module M00878, partly present)]
Step 1: Phenylacetic acid <=> Phenylacetyl-CoA. ATP + Phenylacetic acid + CoA <=> AMP + Diphosphate + Phenylacetyl-CoA (R02539, EC 6.2.1.30). Catalysed by phenylacetate-CoA ligase: BC1002_2748, BC1002_6720.
Step 2: Phenylacetyl-CoA <=> 2-(1,2-Epoxy-1,2-dihydrophenyl)acetyl-CoA. Phenylacetyl-CoA + Oxygen + NADPH + H+ <=> 2-(1,2-Epoxy-1,2-dihydrophenyl)acetyl-CoA + H2O + NADP+ (R09838, EC 1.14.13.149). Catalysed by ring-1,2-phenylacetyl-CoA epoxidase subunit PaaA: BC1002_2915, BC1002_6728; ring-1,2-phenylacetyl-CoA epoxidase subunit PaaB: BC1002_2916, BC1002_6727; ring-1,2-phenylacetyl-CoA epoxidase subunit PaaC: BC1002_2917, BC1002_6726; ring-1,2-phenylacetyl-CoA epoxidase subunit PaaD: BC1002_2918, BC1002_6725; ring-1,2-phenylacetyl-CoA epoxidase subunit PaaE: BC1002_2919, BC1002_6724.
Step 3: 2-(1,2-Epoxy-1,2-dihydrophenyl)acetyl-CoA <=> 2-Oxepin-2(3H)-ylideneacetyl-CoA (R09837, EC 5.3.3.18). Catalysed by 2-(1,2-epoxy-1,2-dihydrophenyl)acetyl-CoA isomerase: BC1002_2746.
Step 4: 2-Oxepin-2(3H)-ylideneacetyl-CoA <=> 3-Oxo-5,6-dehydrosuberyl-CoA semialdehyde. Reaction R09836. No gene is listed for this step.
Step 5: 3-Oxo-5,6-dehydrosuberyl-CoA semialdehyde <=> 3-Oxo-5,6-dehydrosuberyl-CoA. Reaction R09820. No gene is listed for this step.
Step 6: 3-Oxo-5,6-dehydrosuberyl-CoA <=> 5-Carboxy-2-pentenoyl-CoA. 3-Oxo-5,6-dehydrosuberyl-CoA + CoA <=> 5-Carboxy-2-pentenoyl-CoA + Acetyl-CoA (R09839, EC 2.3.1.223). Catalysed by 2-(1,2-epoxy-1,2-dihydrophenyl)acetyl-CoA isomerase: BC1002_2746.
Step 7: 5-Carboxy-2-pentenoyl-CoA <=> (3S)-3-Hydroxyadipyl-CoA. 5-Carboxy-2-pentenoyl-CoA + H2O <=> (3S)-3-Hydroxyadipyl-CoA (R06942, EC 4.2.1.17). Catalysed by enoyl-CoA hydratase: BC1002_2744.
Step 8: (3S)-3-Hydroxyadipyl-CoA <=> 3-Oxoadipyl-CoA. (3S)-3-Hydroxyadipyl-CoA + NAD+ <=> 3-Oxoadipyl-CoA + NADH + H+ (R06941, EC 1.1.1.157). Catalysed by 3-hydroxybutyryl-CoA dehydrogenase: BC1002_0984, BC1002_5178, BC1002_6721.
Step 9: 3-Oxoadipyl-CoA <=> Succinyl-CoA. Succinyl-CoA + Acetyl-CoA <=> CoA + 3-Oxoadipyl-CoA (R00829, EC 2.3.1.16). Catalysed by acetyl-CoA acyltransferase: BC1002_0382.

[NAD biosynthesis, tryptophan => quinolinate => NAD (module M00912, partly present)]
Step 1: L-Tryptophan <=> L-Formylkynurenine. L-Tryptophan + Oxygen <=> L-Formylkynurenine (R00678, EC 1.13.11.11). Catalysed by tryptophan 2,3-dioxygenase: BC1002_2486.
Step 2: L-Formylkynurenine <=> L-Kynurenine. L-Formylkynurenine + H2O <=> Formate + L-Kynurenine (R01959, EC 3.5.1.9). Catalysed by arylformamidase: BC1002_2484.
Step 3: L-Kynurenine <=> 3-Hydroxy-L-kynurenine. Reaction R01960. No gene is listed for this step.
Step 4: 3-Hydroxy-L-kynurenine <=> 3-Hydroxyanthranilate. 3-Hydroxy-L-kynurenine + H2O <=> 3-Hydroxyanthranilate + L-Alanine (R02668, EC 3.7.1.3). Catalysed by kynureninase: BC1002_2485, BC1002_6996, BC1002_7002.
Step 5: 3-Hydroxyanthranilate <=> 2-Amino-3-carboxymuconate semialdehyde. Reaction R02665. No gene is listed for this step.
Step 6: 2-Amino-3-carboxymuconate semialdehyde <=> Quinolinate. Quinolinate + H2O <=> 2-Amino-3-carboxymuconate semialdehyde (R04293). Non-enzymatic.
Step 7: Quinolinate <=> Nicotinate D-ribonucleotide. Reaction R03348 (BC1002_2394), as in step 3 of module M00115.
Step 8: Nicotinate D-ribonucleotide <=> Deamino-NAD+. Reaction R03005 (BC1002_0908), as in step 4 of module M00115.
Step 9: Deamino-NAD+ <=> NAD+. Reaction R00189 (BC1002_3618, BC1002_6479), as in step 5 of module M00115. Alternatively: Reaction R00257 (BC1002_0797), as in step 5 of module M00115.

[De novo pyrimidine biosynthesis, glutamine (+ PRPP) => UMP (module M00051, partly present)]
Step 1: L-Glutamine <=> Carbamoyl phosphate. 2 ATP + L-Glutamine + HCO3- + H2O <=> 2 ADP + Orthophosphate + L-Glutamate + Carbamoyl phosphate (R00575, EC 6.3.5.5). Catalysed by carbamoyl-phosphate synthase large subunit: BC1002_2097; carbamoyl-phosphate synthase small subunit: BC1002_2098.
Step 2: Carbamoyl phosphate <=> N-Carbamoyl-L-aspartate. Carbamoyl phosphate + L-Aspartate <=> Orthophosphate + N-Carbamoyl-L-aspartate (R01397, EC 2.1.3.2). Catalysed by aspartate carbamoyltransferase catalytic subunit: BC1002_0603, BC1002_3495.
Step 3: N-Carbamoyl-L-aspartate <=> (S)-Dihydroorotate. (S)-Dihydroorotate + H2O <=> N-Carbamoyl-L-aspartate (R01993, EC 3.5.2.3). Catalysed by dihydroorotase: BC1002_0604, BC1002_2624.
Step 4: (S)-Dihydroorotate <=> Orotate. (S)-Dihydroorotate + Quinone <=> Orotate + Hydroquinone (R01868, EC 1.3.5.2). Catalysed by dihydroorotate dehydrogenase: BC1002_1307.
Step 5: Orotate + 5-Phospho-alpha-D-ribose 1-diphosphate <=> Orotidine 5'-phosphate. Orotidine 5'-phosphate + Diphosphate <=> Orotate + 5-Phospho-alpha-D-ribose 1-diphosphate (R01870, EC 2.4.2.10). Catalysed by orotate phosphoribosyltransferase: BC1002_2929.
Step 6: Orotidine 5'-phosphate <=> UMP. Orotidine 5'-phosphate <=> UMP + CO2 (R00965, EC 4.1.1.23). Catalysed by orotidine-5'-phosphate decarboxylase: BC1002_2663.

[Thiamine biosynthesis, prokaryotes, AIR (+ DXP/glycine) => TMP/TPP (module M00895, partly present)]
Step 1: Sulfur-carrier protein <=> Adenylyl-[sulfur-carrier protein]. Reaction R07459. No gene is listed for this step.
Step 2: Adenylyl-[sulfur-carrier protein] <=> Thiocarboxy-[sulfur-carrier protein]. Reaction R07461. No gene is listed for this step.
Step 3: New starting compound: Glycine <=> Iminoglycine. Glycine + Oxygen <=> Iminoglycine + Hydrogen peroxide (R07463, EC 1.4.3.19). Catalysed by glycine oxidase: BC1002_2833.
Step 4: 1-Deoxy-D-xylulose 5-phosphate + Iminoglycine + Thiocarboxy-[sulfur-carrier protein] <=> 2-[(2R,5Z)-2-Carboxy-4-methylthiazol-5(2H)-ylidene]ethyl phosphate. 1-Deoxy-D-xylulose 5-phosphate + Iminoglycine + Thiocarboxy-[sulfur-carrier protein] <=> 2-[(2R,5Z)-2-Carboxy-4-methylthiazol-5(2H)-ylidene]ethyl phosphate + Sulfur-carrier protein + 2 H2O (R10247, EC 2.8.1.10). Catalysed by thiazole synthase: BC1002_2831.
Step 5: 2-[(2R,5Z)-2-Carboxy-4-methylthiazol-5(2H)-ylidene]ethyl phosphate <=> 2-(2-Carboxy-4-methylthiazol-5-yl)ethyl phosphate. Reaction R09977. No gene is listed for this step.
Step 6: New starting compound: Aminoimidazole ribotide <=> 4-Amino-2-methyl-5-(phosphooxymethyl)pyrimidine. Aminoimidazole ribotide + S-Adenosyl-L-methionine <=> 4-Amino-2-methyl-5-(phosphooxymethyl)pyrimidine + 5'-Deoxyadenosine + L-Methionine + Formate + CO (R03472, EC 4.1.99.17). Catalysed by phosphomethylpyrimidine synthase: BC1002_1962.
Step 7: 4-Amino-2-methyl-5-(phosphooxymethyl)pyrimidine <=> 4-Amino-5-hydroxymethyl-2-methylpyrimidine diphosphate. ATP + 4-Amino-2-methyl-5-(phosphooxymethyl)pyrimidine <=> ADP + 4-Amino-5-hydroxymethyl-2-methylpyrimidine diphosphate (R04509, EC 2.7.4.7). Catalysed by hydroxymethylpyrimidine/phosphomethylpyrimidine kinase: BC1002_0597, BC1002_1795.
Step 8: 4-Amino-5-hydroxymethyl-2-methylpyrimidine diphosphate + 2-(2-Carboxy-4-methylthiazol-5-yl)ethyl phosphate <=> Thiamin monophosphate. 4-Amino-5-hydroxymethyl-2-methylpyrimidine diphosphate + 2-(2-Carboxy-4-methylthiazol-5-yl)ethyl phosphate <=> Thiamin monophosphate + Diphosphate + CO2 (R10712, EC 2.5.1.3). Catalysed by thiamine-phosphate pyrophosphorylase: BC1002_2830.
Step 9: Thiamin monophosphate <=> Thiamin diphosphate. ATP + Thiamin monophosphate <=> ADP + Thiamin diphosphate (R00617, EC 2.7.4.16). Catalysed by thiamine-monophosphate kinase: BC1002_2659.

[Pyridoxal phosphate biosynthesis, erythrose-4P => pyridoxal-P (module M00124, partly present)]
Step 1: D-Erythrose 4-phosphate <=> 4-Phospho-D-erythronate. Reaction R01825. No gene is listed for this step.
Step 2: 4-Phospho-D-erythronate <=> 2-Oxo-3-hydroxy-4-phosphobutanoate. Reaction R04210. No gene is listed for this step.
Step 3: 2-Oxo-3-hydroxy-4-phosphobutanoate <=> O-Phospho-4-hydroxy-L-threonine. O-Phospho-4-hydroxy-L-threonine + 2-Oxoglutarate <=> 2-Oxo-3-hydroxy-4-phosphobutanoate + L-Glutamate (R05085, EC 2.6.1.52). Catalysed by phosphoserine aminotransferase: BC1002_2237.
Step 4: O-Phospho-4-hydroxy-L-threonine <=> 2-Amino-3-oxo-4-phosphonooxybutyrate. O-Phospho-4-hydroxy-L-threonine + NAD+ <=> 2-Amino-3-oxo-4-phosphonooxybutyrate + NADH + H+ (R05681, EC 1.1.1.262). Catalysed by 4-hydroxythreonine-4-phosphate dehydrogenase: BC1002_0394.
Step 5: 2-Amino-3-oxo-4-phosphonooxybutyrate <=> 3-Amino-2-oxopropyl phosphate. 2-Amino-3-oxo-4-phosphonooxybutyrate <=> 3-Amino-2-oxopropyl phosphate + CO2 (R07406, EC 1.1.1.262). Catalysed by 4-hydroxythreonine-4-phosphate dehydrogenase: BC1002_0394.
Step 6: 3-Amino-2-oxopropyl phosphate <=> Pyridoxine phosphate. 3-Amino-2-oxopropyl phosphate + 1-Deoxy-D-xylulose 5-phosphate <=> Pyridoxine phosphate + Orthophosphate + 2 H2O (R05838, EC 2.6.99.2). Catalysed by pyridoxine 5-phosphate synthase: BC1002_2127.
Step 7: Pyridoxine phosphate <=> Pyridoxal phosphate. Pyridoxine phosphate + Oxygen <=> Hydrogen peroxide + Pyridoxal phosphate (R00278, EC 1.4.3.5). Catalysed by pyridoxamine 5'-phosphate oxidase: BC1002_2478.

[Methanofuran biosynthesis (module M00935, partly present)]
Step 1: D-Glyceraldehyde 3-phosphate <=> (5-Formylfuran-3-yl)methyl phosphate. Reaction R10935. No gene is listed for this step.
Step 2: (5-Formylfuran-3-yl)methyl phosphate <=> [5-(Aminomethyl)furan-3-yl]methyl phosphate. Reaction R11038. No gene is listed for this step.
Step 3: [5-(Aminomethyl)furan-3-yl]methyl phosphate <=> [5-(Aminomethyl)furan-3-yl]methyl diphosphate. [5-(Aminomethyl)furan-3-yl]methyl phosphate + ATP <=> [5-(Aminomethyl)furan-3-yl]methyl diphosphate + ADP (R11039, EC 2.7.4.31). Catalysed by 5-(aminomethyl)-3-furanmethanol phosphate kinase: BC1002_3204.
Step 4: New starting compound: L-Tyrosine <=> Tyramine. L-Tyrosine <=> Tyramine + CO2 (R00736, EC 4.1.1.28). Catalysed by aromatic-L-amino-acid/L-tryptophan decarboxylase: BC1002_6655.
Step 5: Tyramine <=> gamma-Glutamyltyramine. ATP + Tyramine + L-Glutamate <=> ADP + Orthophosphate + gamma-Glutamyltyramine (R10902, EC 6.3.4.24). Catalysed by tyramine---L-glutamate ligase: BC1002_3202.
Step 6: [5-(Aminomethyl)furan-3-yl]methyl diphosphate + gamma-Glutamyltyramine <=> (4-{4-[2-(gamma-L-Glutamylamino)ethyl]phenoxymethyl}furan-2-yl)methanamine. [5-(Aminomethyl)furan-3-yl]methyl diphosphate + gamma-Glutamyltyramine <=> (4-{4-[2-(gamma-L-Glutamylamino)ethyl]phenoxymethyl}furan-2-yl)methanamine + Diphosphate (R11040, EC 2.5.1.131). Catalysed by (4-(4-[2-(gamma-L-glutamylamino)ethyl]phenoxymethyl)furan-2-yl)methanamine synthase: BC1002_3203.

[Methionine degradation (module M00035, partly present)]
Step 1: L-Methionine <=> S-Adenosyl-L-methionine. Orthophosphate + Diphosphate + S-Adenosyl-L-methionine <=> ATP + L-Methionine + H2O (R00177, EC 2.5.1.6). Catalysed by S-adenosylmethionine synthetase: BC1002_0068.
Step 2: S-Adenosyl-L-methionine <=> S-Adenosyl-L-homocysteine. S-Adenosyl-L-methionine + DNA cytosine <=> S-Adenosyl-L-homocysteine + 5-Methylcytosine in DNA (R04858, EC 2.1.1.37). Catalysed by DNA (cytosine-5)-methyltransferase 1: BC1002_0824.
Step 3: S-Adenosyl-L-homocysteine <=> L-Homocysteine. S-Adenosyl-L-homocysteine + H2O <=> Adenosine + L-Homocysteine (R00192, EC 3.13.2.1). Catalysed by adenosylhomocysteinase: BC1002_2974.
Step 4: L-Serine + L-Homocysteine <=> L-Cystathionine. Reaction R01290. No gene is listed for this step.

[C1-unit interconversion, prokaryotes (module M00140, partly present)]
Step 1: Tetrahydrofolate <=> 5,10-Methylenetetrahydrofolate. Reaction R00945 (BC1002_0530, BC1002_3849), as in step 4 of module M00975.
Step 2: 5,10-Methylenetetrahydrofolate <=> 5,10-Methenyltetrahydrofolate. 5,10-Methylenetetrahydrofolate + NADP+ <=> 5,10-Methenyltetrahydrofolate + NADPH (R01220, EC 1.5.1.5). Catalysed by methylenetetrahydrofolate dehydrogenase (NADP+) / methenyltetrahydrofolate cyclohydrolase: BC1002_1906.
Step 3: 5,10-Methenyltetrahydrofolate <=> 10-Formyltetrahydrofolate. 5,10-Methenyltetrahydrofolate + H2O <=> 10-Formyltetrahydrofolate + H+ (R01655, EC 3.5.4.9). Catalysed by methylenetetrahydrofolate dehydrogenase (NADP+) / methenyltetrahydrofolate cyclohydrolase: BC1002_1906.
Step 4: 10-Formyltetrahydrofolate <=> Tetrahydrofolate. Reaction R00943. No gene is listed for this step.

[Isoleucine biosynthesis, pyruvate => 2-oxobutanoate (module M00535, partly present)]
Step 1: Pyruvate <=> (R)-2-Methylmalate. Reaction R07399. No gene is listed for this step.
Step 2: (R)-2-Methylmalate <=> 2-Methylmaleate. (R)-2-Methylmalate <=> 2-Methylmaleate + H2O (R03896, EC 4.2.1.35). Catalysed by 3-isopropylmalate/(R)-2-methylmalate dehydratase large subunit: BC1002_4332, BC1002_5203; 3-isopropylmalate/(R)-2-methylmalate dehydratase small subunit: BC1002_5205.
Step 3: 2-Methylmaleate <=> D-erythro-3-Methylmalate. 2-Methylmaleate + H2O <=> D-erythro-3-Methylmalate (R03898, EC 4.2.1.35). Catalysed by 3-isopropylmalate/(R)-2-methylmalate dehydratase large subunit: BC1002_4332, BC1002_5203; 3-isopropylmalate/(R)-2-methylmalate dehydratase small subunit: BC1002_5205.
Step 4: D-erythro-3-Methylmalate <=> 2-Oxobutanoate. 2-Oxobutanoate + CO2 + NADH + H+ <=> D-erythro-3-Methylmalate + NAD+ (R00994, EC 1.1.1.85). Catalysed by 3-isopropylmalate dehydrogenase: BC1002_5206.

[Und-P-alpha-L-Ara4N biosynthesis, UDP-Glc => UDP-L-Ara4FN => Und-P-alpha-L-Ara4N (module M00761, partly present)]
Step 1: UDP-glucose <=> UDP-glucuronate. UDP-glucose + H2O + 2 NAD+ <=> UDP-glucuronate + 2 NADH + 2 H+ (R00286, EC 1.1.1.22). Catalysed by UDPglucose 6-dehydrogenase: BC1002_1501, BC1002_2227.
Step 2: UDP-glucuronate <=> UDP-L-Ara4O. Reaction R07658. No gene is listed for this step.
Step 3: UDP-L-Ara4O <=> UDP-L-Ara4N. Reaction R07659. No gene is listed for this step.
Step 4: UDP-L-Ara4N <=> UDP-L-Ara4FN. Reaction R07660. No gene is listed for this step.
Step 5: UDP-L-Ara4FN <=> Undecaprenyl phosphate alpha-L-Ara4FN. UDP-L-Ara4FN + di-trans,poly-cis-Undecaprenyl phosphate <=> Undecaprenyl phosphate alpha-L-Ara4FN + UDP (R07661, EC 2.4.2.53). Catalysed by undecaprenyl-phosphate 4-deoxy-4-formamido-L-arabinose transferase: BC1002_1372.
Step 6: Undecaprenyl phosphate alpha-L-Ara4FN <=> Undecaprenyl phosphate alpha-L-Ara4N. Undecaprenyl phosphate alpha-L-Ara4FN + H2O <=> Undecaprenyl phosphate alpha-L-Ara4N + Formate (R07662, EC 3.5.1.-). Catalysed by undecaprenyl phosphate-alpha-L-ara4FN deformylase: BC1002_1369.

[Nicotinate degradation, nicotinate => fumarate (module M00622, partly present)]
Step 1: Nicotinate <=> 6-Hydroxynicotinate. Nicotinate + H2O + 2 Ferricytochrome <=> 6-Hydroxynicotinate + 2 Ferrocytochrome + 2 H+ (R09473, EC 1.17.2.1). Catalysed by nicotinate dehydrogenase subunit A: BC1002_5511; nicotinate dehydrogenase subunit B: BC1002_5510.
Step 2: 6-Hydroxynicotinate <=> 2,5-Dihydroxypyridine. Reaction R08764. No gene is listed for this step.
Step 3: 2,5-Dihydroxypyridine <=> N-Formylmaleamic acid. Reaction R09125. No gene is listed for this step.
Step 4: N-Formylmaleamic acid <=> Maleamate. Reaction R09126. No gene is listed for this step.
Step 5: Maleamate <=> Maleic acid. Maleic acid + Ammonia <=> Maleamate + H2O (R03540, EC 3.5.1.107). Catalysed by maleamate amidohydrolase: BC1002_4867.
Step 6: Maleic acid <=> Fumarate (R01087, EC 5.2.1.1). Catalysed by maleate isomerase: BC1002_4833, BC1002_6021.

[Galacturonate degradation, bacteria, galacturonate => pyruvate + glyceraldehyde-3P (module M00631, partly present)]
Step 1: D-Galacturonate <=> D-Tagaturonate. Reaction R01983. No gene is listed for this step.
Step 2: D-Tagaturonate <=> D-Altronate. D-Altronate + NAD+ <=> D-Tagaturonate + NADH + H+ (R02555, EC 1.1.1.58). Catalysed by tagaturonate reductase: BC1002_6155.
Step 3: D-Altronate <=> 2-Dehydro-3-deoxy-D-gluconate. Reaction R01540. No gene is listed for this step.
Step 4: 2-Dehydro-3-deoxy-D-gluconate <=> 2-Dehydro-3-deoxy-6-phospho-D-gluconate. ATP + 2-Dehydro-3-deoxy-D-gluconate <=> ADP + 2-Dehydro-3-deoxy-6-phospho-D-gluconate (R01541, EC 2.7.1.45). Catalysed by 2-dehydro-3-deoxygluconokinase: BC1002_1418, BC1002_1693.
Step 5: 2-Dehydro-3-deoxy-6-phospho-D-gluconate <=> Pyruvate + D-Glyceraldehyde 3-phosphate. Reaction R05605 (BC1002_2635), as in step 4 of module M00008.

[Thiamine salvage pathway, HMP/HET => TMP (module M00899, partly present)]
Step 1: 5-(2-Hydroxyethyl)-4-methylthiazole <=> 4-Methyl-5-(2-phosphooxyethyl)thiazole. Reaction R04448. No gene is listed for this step.
Step 2: New starting compound: 4-Amino-5-hydroxymethyl-2-methylpyrimidine <=> 4-Amino-2-methyl-5-(phosphooxymethyl)pyrimidine. ATP + 4-Amino-5-hydroxymethyl-2-methylpyrimidine <=> ADP + 4-Amino-2-methyl-5-(phosphooxymethyl)pyrimidine (R03471, EC 2.7.1.49). Catalysed by hydroxymethylpyrimidine/phosphomethylpyrimidine kinase: BC1002_0597, BC1002_1795.
Step 3: 4-Amino-2-methyl-5-(phosphooxymethyl)pyrimidine <=> 4-Amino-5-hydroxymethyl-2-methylpyrimidine diphosphate. Reaction R04509 (BC1002_0597, BC1002_1795), as in step 7 of module M00895.
Step 4: 4-Amino-5-hydroxymethyl-2-methylpyrimidine diphosphate + 4-Methyl-5-(2-phosphooxyethyl)thiazole <=> Thiamin monophosphate. 4-Amino-5-hydroxymethyl-2-methylpyrimidine diphosphate + 4-Methyl-5-(2-phosphooxyethyl)thiazole <=> Diphosphate + Thiamin monophosphate (R03223, EC 2.5.1.3). Catalysed by thiamine-phosphate pyrophosphorylase: BC1002_2830.

[C10-C20 isoprenoid biosynthesis, bacteria (module M00364, partly present)]
Step 1: Dimethylallyl diphosphate + Isopentenyl diphosphate <=> Geranyl diphosphate. Dimethylallyl diphosphate + Isopentenyl diphosphate <=> Diphosphate + Geranyl diphosphate (R01658, EC 2.5.1.1). Catalysed by farnesyl diphosphate synthase: BC1002_5271.
Step 2: Geranyl diphosphate + Isopentenyl diphosphate <=> trans,trans-Farnesyl diphosphate. Geranyl diphosphate + Isopentenyl diphosphate <=> Diphosphate + trans,trans-Farnesyl diphosphate (R02003, EC 2.5.1.10). Catalysed by farnesyl diphosphate synthase: BC1002_5271.
Step 3: trans,trans-Farnesyl diphosphate + Isopentenyl diphosphate <=> Geranylgeranyl diphosphate. Reaction R02061. No gene is listed for this step.

[Polyamine biosynthesis, arginine => agmatine => putrescine => spermidine (module M00133, partly present)]
Step 1: L-Arginine <=> Agmatine. L-Arginine <=> Agmatine + CO2 (R00566, EC 4.1.1.19). Catalysed by arginine decarboxylase: BC1002_0737.
Step 2: Agmatine <=> Putrescine. Reaction R01157. No gene is listed for this step.
Step 3: New starting compound: S-Adenosyl-L-methionine <=> S-Adenosylmethioninamine. Reaction R00178. No gene is listed for this step.
Step 4: S-Adenosylmethioninamine + Putrescine <=> Spermidine. S-Adenosylmethioninamine + Putrescine <=> 5'-Methylthioadenosine + Spermidine (R01920, EC 2.5.1.16). Catalysed by spermidine synthase: BC1002_3411.

[Glycogen degradation, glycogen => glucose-6P (module M00855, partly present)]
Step 1: Starch <=> D-Glucose 1-phosphate. Starch + Orthophosphate <=> Amylose + D-Glucose 1-phosphate (R02111, EC 2.4.1.1). Catalysed by glycogen phosphorylase: BC1002_1249, BC1002_3431; 4-alpha-glucanotransferase: BC1002_5225.
Step 2: D-Glucose 1-phosphate <=> D-Glucose 6-phosphate (R08639, EC 5.4.2.2). Catalysed by phosphomannomutase / phosphoglucomutase: BC1002_0655.

[D-Arginine racemization, D-arginine => L-arginine (module M00947, partly present)]
Step 1: D-Arginine <=> 5-Guanidino-2-oxopentanoate. Reaction R11018. No gene is listed for this step.
Step 2: 5-Guanidino-2-oxopentanoate <=> L-Arginine. 5-Guanidino-2-oxopentanoate + NADH + H+ + Ammonia <=> L-Arginine + NAD+ + H2O (R11031, EC 1.4.1.25). Catalysed by L-arginine dehydrogenase: BC1002_4530. Alternatively: 5-Guanidino-2-oxopentanoate + NADPH + H+ + Ammonia <=> L-Arginine + NADP+ + H2O (R11032, EC 1.4.1.25). Catalysed by L-arginine dehydrogenase: BC1002_4530.

[GDP-DDmanHep biosynthesis, sedoheptulose-7P => GDP-DDmanHep (module M01028, partly present)]
Step 1: Sedoheptulose 7-phosphate <=> D-glycero-alpha-D-manno-Heptose 7-phosphate (R09769, EC 5.3.1.28). Catalysed by D-sedoheptulose 7-phosphate isomerase: BC1002_0119.
Step 2: D-glycero-alpha-D-manno-Heptose 7-phosphate <=> D-glycero-alpha-D-manno-Heptose 1,7-bisphosphate. Reaction R09770. No gene is listed for this step.
Step 3: D-glycero-alpha-D-manno-Heptose 1,7-bisphosphate <=> D-glycero-alpha-D-manno-Heptose 1-phosphate. D-glycero-alpha-D-manno-Heptose 1,7-bisphosphate + H2O <=> D-glycero-alpha-D-manno-Heptose 1-phosphate + Orthophosphate (R09771, EC 3.1.3.83). Catalysed by D-glycero-D-manno-heptose 1,7-bisphosphate phosphatase: BC1002_0405, BC1002_6465.
Step 4: D-glycero-alpha-D-manno-Heptose 1-phosphate <=> GDP-D-glycero-alpha-D-manno-heptose. Reaction R09772. No gene is listed for this step.

[Dimethylsulfoniopropionate (DMSP) degradation, demethylation pathway, DMSP => methanethiol (module M00990, partly present)]
Step 1: S,S-Dimethyl-beta-propiothetin <=> 3-(Methylthio)propanoate. Reaction R10333. No gene is listed for this step.
Step 2: 3-(Methylthio)propanoate <=> 3-(Methylthio)propanoyl-CoA. ATP + 3-(Methylthio)propanoate + CoA <=> AMP + Diphosphate + 3-(Methylthio)propanoyl-CoA (R10820, EC 6.2.1.44). Catalysed by 3-(methylthio)propionyl---CoA ligase: BC1002_1472, BC1002_3449, BC1002_5285.
Step 3: 3-(Methylthio)propanoyl-CoA <=> 3-(Methylthio)acryloyl-CoA. 3-(Methylthio)propanoyl-CoA + Acceptor <=> 3-(Methylthio)acryloyl-CoA + Reduced acceptor (R11130, EC 1.3.99.41). Catalysed by 3-(methylsulfanyl)propanoyl-CoA dehydrogenase: BC1002_0380, BC1002_2213, BC1002_3437.
Step 4: 3-(Methylthio)acryloyl-CoA <=> Methanethiol + Acetaldehyde. Reaction R10936. No gene is listed for this step.

[Further reactions]
3-Oxopropanoate <=> 3-Hydroxypropanoate. 3-Hydroxypropanoate + NADP+ <=> 3-Oxopropanoate + NADPH + H+ (R09289, EC 1.1.1.-). Catalysed by 3-hydroxypropanoate dehydrogenase: BC1002_3639; 3-hydroxy acid dehydrogenase / malonic semialdehyde reductase: BC1002_0529.
3-Hydroxypropionyl-CoA <=> Propenoyl-CoA. 3-Hydroxypropionyl-CoA <=> Propenoyl-CoA + H2O (R03045, EC 4.2.1.17). Catalysed by enoyl-CoA hydratase: BC1002_2744.
(R)-Methylmalonyl-CoA <=> Succinyl-CoA (R00833, EC 5.4.99.2). Catalysed by methylmalonyl-CoA mutase: BC1002_5644.
3-Methylfumaryl-CoA <=> (3S)-Citramalyl-CoA. 3-Methylfumaryl-CoA + H2O <=> (3S)-Citramalyl-CoA (R09282, EC 4.2.1.153). Catalysed by 3-methylfumaryl-CoA hydratase: BC1002_5321, BC1002_5361.
trans,trans-Farnesyl diphosphate <=> Presqualene diphosphate. 2 trans,trans-Farnesyl diphosphate <=> Diphosphate + Presqualene diphosphate (R00702, EC 2.5.1.21). Catalysed by farnesyl-diphosphate farnesyltransferase: BC1002_4739.
Presqualene diphosphate <=> Squalene. Presqualene diphosphate + NADPH + H+ <=> Diphosphate + Squalene + NADP+ (R02872, EC 2.5.1.21). Catalysed by farnesyl-diphosphate farnesyltransferase: BC1002_4739.
2-Hydroxymuconate <=> gamma-Oxalocrotonate (R03966, EC 5.3.2.6). Catalysed by 4-oxalocrotonate tautomerase: BC1002_3699, BC1002_5122.
2-Hydroxymuconate semialdehyde <=> 2-Hydroxy-2,4-pentadienoate. 2-Hydroxy-2,4-pentadienoate + Formate <=> 2-Hydroxymuconate semialdehyde + H2O (R02604, EC 3.7.1.9). Catalysed by 2-hydroxymuconate-semialdehyde hydrolase: BC1002_4118.
2-Hydroxy-5-methyl-cis,cis-muconate <=> 2-Oxo-5-methyl-cis-muconate (R05389, EC 5.3.2.6). Catalysed by 4-oxalocrotonate tautomerase: BC1002_3699, BC1002_5122.
2-Hydroxy-5-methyl-cis,cis-muconic semialdehyde <=> 2-Hydroxy-cis-hex-2,4-dienoate. 2-Hydroxy-5-methyl-cis,cis-muconic semialdehyde + H2O <=> Formate + 2-Hydroxy-cis-hex-2,4-dienoate (R05865, EC 3.7.1.9). Catalysed by 2-hydroxymuconate-semialdehyde hydrolase: BC1002_4118.
3-Oxo-OPC8-CoA <=> OPC6-CoA. OPC6-CoA + Acetyl-CoA <=> CoA + 3-Oxo-OPC8-CoA (R07891, EC 2.3.1.16). Catalysed by acetyl-CoA acyltransferase: BC1002_0382.
3-Oxo-OPC6-CoA <=> OPC4-CoA. OPC4-CoA + Acetyl-CoA <=> CoA + 3-Oxo-OPC6-CoA (R07895, EC 2.3.1.16). Catalysed by acetyl-CoA acyltransferase: BC1002_0382.
3-Oxo-OPC4-CoA <=> (+)-7-Isojasmonic acid CoA. (+)-7-Isojasmonic acid CoA + Acetyl-CoA <=> CoA + 3-Oxo-OPC4-CoA (R07899, EC 2.3.1.16). Catalysed by acetyl-CoA acyltransferase: BC1002_0382.
2-Oxoglutarate + Acetyl-CoA <=> (R)-2-Hydroxybutane-1,2,4-tricarboxylate. Acetyl-CoA + H2O + 2-Oxoglutarate <=> (R)-2-Hydroxybutane-1,2,4-tricarboxylate + CoA (R00271, EC 2.3.3.14). Catalysed by homocitrate synthase NifV: BC1002_6915.
Acetoacetyl-CoA <=> (R)-3-Hydroxybutanoyl-CoA. (R)-3-Hydroxybutanoyl-CoA + NADP+ <=> Acetoacetyl-CoA + NADPH + H+ (R01977, EC 1.1.1.36). Catalysed by acetoacetyl-CoA reductase: BC1002_1414, BC1002_3301, BC1002_6070, BC1002_6131, BC1002_6627.
(R)-3-Hydroxybutanoyl-CoA <=> Crotonoyl-CoA. (R)-3-Hydroxybutanoyl-CoA <=> Crotonoyl-CoA + H2O (R03027, EC 4.2.1.55). Catalysed by 3-hydroxybutyryl-CoA dehydratase: BC1002_3440, BC1002_5759, BC1002_5762.
2-Oxoglutarate <=> L-Glutamate. L-Glutamate + NADP+ + H2O <=> 2-Oxoglutarate + Ammonia + NADPH + H+ (R00248, EC 1.4.1.13, 1.4.1.3). Catalysed by glutamate dehydrogenase (NAD(P)+): BC1002_2630; glutamate synthase (NADPH) large chain: BC1002_2846; glutamate synthase (NADPH) small chain: BC1002_2845.
5'-Methylthioadenosine <=> 5-Methylthio-D-ribose. 5'-Methylthioadenosine + H2O <=> Adenine + 5-Methylthio-D-ribose (R01401, EC 3.2.2.9). Catalysed by adenosylhomocysteine nucleosidase: BC1002_2036.
5'-Methylthioadenosine <=> S-Methyl-5-thio-D-ribose 1-phosphate. 5'-Methylthioadenosine + Orthophosphate <=> Adenine + S-Methyl-5-thio-D-ribose 1-phosphate (R01402, EC 2.4.2.28). Catalysed by purine-nucleoside/S-methyl-5'-thioadenosine phosphorylase / adenosine deaminase: BC1002_1411.
4-Methylthio-2-oxobutanoic acid <=> L-Methionine. 4-Methylthio-2-oxobutanoic acid + L-Glutamate <=> L-Methionine + 2-Oxoglutarate (R07396, EC 2.6.1.57). Catalysed by aromatic-amino-acid transaminase: BC1002_1012, BC1002_3968, BC1002_6707.
Geranylgeranyl diphosphate <=> Prephytoene diphosphate. 2 Geranylgeranyl diphosphate <=> Diphosphate + Prephytoene diphosphate (R02065, EC 2.5.1.32). Catalysed by 15-cis-phytoene synthase: BC1002_1450.
Prephytoene diphosphate <=> 15-cis-Phytoene. Prephytoene diphosphate <=> Diphosphate + 15-cis-Phytoene (R04218, EC 2.5.1.32). Catalysed by 15-cis-phytoene synthase: BC1002_1450.
trans-Anhydromevalonate 5-phosphate <=> Isopentenyl phosphate. trans-Anhydromevalonate 5-phosphate <=> Isopentenyl phosphate + CO2 (R12895, EC 4.1.1.126). Catalysed by flavin prenyltransferase: BC1002_2781.
Phosphoenolpyruvate <=> Pyruvate. ATP + Pyruvate <=> ADP + Phosphoenolpyruvate (R00200, EC 2.7.1.40). Catalysed by pyruvate kinase: BC1002_2536.
5-Oxopentanoate <=> Glutarate. 5-Oxopentanoate + NAD+ + H2O <=> Glutarate + NADH + H+ (R02401, EC 1.2.1.20). Catalysed by succinate-semialdehyde dehydrogenase / glutarate-semialdehyde dehydrogenase: BC1002_1636, BC1002_4059, BC1002_4154, BC1002_4549, BC1002_6970.
Glutarate <=> Glutaryl-CoA. Glutarate + Succinyl-CoA <=> Glutaryl-CoA + Succinate (R13035, EC 2.8.3.-). Catalysed by glutaryl-CoA transferase: BC1002_2062.
Glutaryl-CoA <=> Crotonoyl-CoA. Glutaryl-CoA + Electron-transferring flavoprotein <=> Crotonoyl-CoA + Reduced electron-transferring flavoprotein + CO2 (R02488, EC 1.3.8.6). Catalysed by glutaryl-CoA dehydrogenase: BC1002_0541.
L-Lysine <=> D-Lysine (R00460, EC 5.1.1.10). Catalysed by amino-acid racemase: BC1002_1909.
D-Lysine <=> 6-Amino-2-oxohexanoate (R13034). Catalysed by D-lysine oxidase: BC1002_4445, BC1002_4528.
Delta1-Piperideine-2-carboxylate <=> L-Pipecolate. L-Pipecolate + NADP+ <=> Delta1-Piperideine-2-carboxylate + NADPH + H+ (R02203, EC 1.5.1.1). Catalysed by 1-piperideine-2-carboxylate/1-pyrroline-2-carboxylate reductase [NAD(P)H]: BC1002_3728.
L-2-Aminoadipate 6-semialdehyde <=> L-2-Aminoadipate (R13037). Catalysed by L-aminoadipate-semialdehyde dehydrogenase: BC1002_5332.
L-2-Aminoadipate <=> 2-Oxoadipate. L-2-Aminoadipate + 2-Oxoglutarate <=> 2-Oxoadipate + L-Glutamate (R01939, EC 2.6.1.39). Catalysed by 2-aminoadipate transaminase: BC1002_0841.
D-Glycerate <=> 2-Phospho-D-glycerate. D-Glycerate + ATP <=> 2-Phospho-D-glycerate + ADP (R08572, EC 2.7.1.165). Catalysed by glycerate 2-kinase: BC1002_1453.
N6-(L-1,3-Dicarboxypropyl)-L-lysine <=> L-Lysine. N6-(L-1,3-Dicarboxypropyl)-L-lysine + NAD+ + H2O <=> L-Lysine + 2-Oxoglutarate + NADH + H+ (R00715, EC 1.5.1.7). Catalysed by saccharopine dehydrogenase (NAD+, L-lysine forming): BC1002_6948.
Uridine <=> alpha-D-Ribose 1-phosphate. Uridine + Orthophosphate <=> Uracil + alpha-D-Ribose 1-phosphate (R01876, EC 2.4.2.2). Catalysed by purine/pyrimidine-nucleoside phosphorylase: BC1002_4337.
Demethylmenaquinol <=> Menaquinol. Demethylmenaquinol + S-Adenosyl-L-methionine <=> Menaquinol + S-Adenosyl-L-homocysteine (R09736, EC 2.1.1.163). Catalysed by demethylmenaquinone methyltransferase / 2-methoxy-6-polyprenyl-1,4-benzoquinol methylase: BC1002_0369.
Xylitol <=> D-Xylulose. Xylitol + NAD+ <=> D-Xylulose + NADH + H+ (R01896, EC 1.1.1.14, 1.1.1.9). Catalysed by L-iditol 2-dehydrogenase: BC1002_0627; D-xylulose reductase: BC1002_5589.
D-Xylulose <=> D-Xylulose 5-phosphate. ATP + D-Xylulose <=> ADP + D-Xylulose 5-phosphate (R01639, EC 2.7.1.17). Catalysed by xylulokinase: BC1002_2498, BC1002_2514, BC1002_5586.
Coproporphyrin III <=> Fe-coproporphyrin III. Fe-coproporphyrin III + 2 H+ <=> Coproporphyrin III + Fe2+ (R11329, EC 4.99.1.9). Catalysed by protoporphyrin/coproporphyrin ferrochelatase: BC1002_0502.
